One subsystem of AGORA2 Enterococcus faecium E0680, a genome-scale metabolic model of Enterococcus faecium E0680, version 2.01: 162 reactions and 113 genes.

1. Demand for ATP, Cytosolic
   ATP + Water → ADP + proton + hydrogenphosphate  (cytosol)

2. DNA replication
   → DNA replication  (cytosol)
   Genes: OGK_RS12120 and OGK_RS11145 and OGK_RS08925 and OGK_RS11100 and OGK_RS10615 and OGK_RS11350 and OGK_RS11280 and (OGK_RS18085 or OGK_RS12150) and OGK_RS09185 and OGK_RS08920 and OGK_RS12135 and OGK_RS15890 and OGK_RS15915 and OGK_RS11345 and unknown gene and OGK_RS11385 and OGK_RS16345 and OGK_RS11095 and OGK_RS12140 and OGK_RS12125 and (OGK_RS14990 or OGK_RS08610) and OGK_RS12600 and unknown gene

3. Protein biosynthesis
   → Protein biosynthesis  (cytosol)
   Genes: OGK_RS16505 and OGK_RS08940 and OGK_RS15025 and OGK_RS10175 and OGK_RS13195 and OGK_RS12735 and OGK_RS15750 and OGK_RS10435 and OGK_RS12390 and OGK_RS13740 and OGK_RS15990 and OGK_RS12375 and OGK_RS16205 and OGK_RS08550 and OGK_RS14965 and OGK_RS16230 and OGK_RS12465 and OGK_RS10445 and OGK_RS12415 and OGK_RS12145 and OGK_RS12320 and OGK_RS13975 and OGK_RS12400 and OGK_RS10440 and OGK_RS08080 and OGK_RS14630 and OGK_RS08930 and (OGK_RS13925 or OGK_RS08425) and OGK_RS08935 and OGK_RS12395 and OGK_RS12425 and OGK_RS16715 and OGK_RS12380 and OGK_RS12155 and OGK_RS16335 and OGK_RS13970 and OGK_RS07890 and OGK_RS12435 and OGK_RS12345 and OGK_RS15570 and OGK_RS13735 and OGK_RS12340 and OGK_RS08570 and OGK_RS12370 and unknown gene and OGK_RS18515 and OGK_RS10610 and OGK_RS12405 and OGK_RS15760 and OGK_RS12365 and OGK_RS16105 and OGK_RS12165 and OGK_RS07885 and OGK_RS13200 and OGK_RS16710 and OGK_RS12470 and OGK_RS13965 and OGK_RS12385 and OGK_RS12540 and OGK_RS12115 and OGK_RS12480 and OGK_RS12360 and OGK_RS16515 and OGK_RS17245 and OGK_RS12350 and OGK_RS12440 and OGK_RS12460 and OGK_RS12355 and OGK_RS11775 and OGK_RS12045 and OGK_RS12420 and (OGK_RS12985 or OGK_RS12410) and OGK_RS07840 and OGK_RS11750 and OGK_RS12875 and OGK_RS12430 and OGK_RS12325

4. RNA transcription
   → RNA transcription  (cytosol)
   Genes: unknown gene and OGK_RS14150 and OGK_RS12110 and OGK_RS11770 and OGK_RS08620 and unknown gene and OGK_RS12595 and OGK_RS11380 and OGK_RS12475 and OGK_RS11250 and OGK_RS16795 and OGK_RS14145 and (OGK_RS16800 or OGK_RS18235)

Boundary reactions, cytosol, leaves the system: 2-(Hydroxymethyl)phenol; 4-Hydroxy-benzyl alcohol; 5-deoxyribose; Hydroquinone; Sodium; teichuronic acid (GlcA + GalNac, 45 repeating unit).

Boundary reactions, cytosol, both ways: 4,5-dihydroxy-2,3-pentanedione; Produced biomass; Peptidoglycan polymer (n-1 subunits).

Boundary reactions, extracellular space, both ways: 1,2-Diacyl-sn-glycerol (dioctadecanoyl, n-C18:0); 1,5-Diaminopentane; 2-Oxobutanoate; L-dopa; 4-Aminobutanoate; 4-Amino-5-hydroxymethyl-2-methylpyrimidine; 7-Aminoclonazepam; chenodeoxycholate; Acetate; Acetaldehyde; N-acetyl-D-glucosamine; (R)-Acetoin; Adenosine; Adenosylcobalamin; D-alanine; L-alanine; L-alanyl-L-aspartate; L-alanyl-L-glutamine; L-alanyl-L-glutamate; L-alanylglycine; L-alanyl-L-histidine; L-alanyl-L-leucine; L-alanyl-L-threonine; 7-Amino Nitrozepam; L-arabinose; Arabinotriose; Arbutin; L-arginine; Arsenobetaine; Biotin; calcium(2+); Cadmium; cellobiose; L-cysteinylglycine; Chloramphenicol; Choline; Cholate; Choline sulfate; Chloride; Carbon dioxide; Co2+; L-Carnitine; crotonobetaine; Cu2+; Clonazepam; Gemcitabine; 2,2-Difluorodeoxyuridine; glycochenodeoxycholate; 1,4-Dihydroxy-2-naphthoate; Dopamine; 2-deoxy-D-ribose; Ethanol; Fe2+; Fe3+; Ferrichrome; Folate; Formate; D-Fructose; D-Galactose; galactitol; D-Glucosamine; gamma-butyrobetaine; glycocholate; D-glucose; L-glutamine; L-glutamate; Glycine; Glycyl-L-asparagine; Glycyl-L-aspartate; glycine betaine; Glycerol; Gly-Cys; Glycyl-L-glutamine; Glycyl-L-glutamate; Glycylleucine; Glycyl-L-methionine; Glycylphenylalanine; Glycylproline; Glycyl-L-tyrosine; proton; Water; Hg2+; L-histidine; Hypoxanthine; L-isoleucine; potassium; Kestose (2 fru, 1 glc inulin-type fructo-oligosaccharide); Kestopentaose (4 fru, 1 glc inulin-type fructo-oligosaccharide); Kestotetraose (3 fru, 1 glc inulin-type fructo-oligosaccharide); D-lactate; L-lactate; Lactulose; Lactose; L-leucine; L-lysine; Maltose; Maltohexaose; maltotriose; D-Mannose; mannotriose (beta-1,4); D-Methionine; L-methionine; L-methionyl-L-alanine; L-methionine-R-sulfoxide; L-Methionine Sulfoxide; magnesium; Mn2+; D-Mannitol; Menaquinone 7; Menaquinone 8; Sodium; Nicotinate; Nitrosochloramphenicol; Ammonium; Nitrite; Nitrazepam, Benzalin, Neozepam; O2; Ornithine; Lead; Protoheme; hydrogenphosphate; (R)-Pantothenate; L-proline; Putrescine; Ubiquinone-8; D-ribose; Riboflavin; Salicin; D-glucitol; D-serine; L-serine; Siroheme; sulfate; Spermidine; Succinate; Sucrose; Taurine; taurocholate; taurochenodeoxycholate; Thiamin; L-threonine; Trehalose; L-tryptophan; Tyramine; L-tyrosine; uracil; L-valine; Xanthine; Zinc.

Subsystem: Exchange/demand reaction